Pyrimidine metabolism in Corynebacterium pseudotuberculosis 267
Subsystem of Path2Models BMID000000142514, a genome-scale metabolic model of Corynebacterium pseudotuberculosis 267. It holds 41 reactions and 42 genes.
The model assigns no subsystems; reactions are grouped by the KEGG pathway of their KEGG reaction, so a group may be only a fragment of its pathway. Arrows are two-way because the pipeline did not curate directions.

1. ATP:UMP phosphotransferase, EC 2.7.4.14, 2.7.4.22, 2.7.4.25, 2.7.4.4
   UDP + ADP <=> ATP + UMP(2-)  (intracellular)
   Genes: Cp267_1365 or Cp267_1020

2. UMP:diphosphate phospho-alpha-D-ribosyltransferase, EC 2.4.2.9
   uracil + 5-phosphoribosyl diphosphate <=> diphosphate(3-) + UMP(2-)  (intracellular)
   Genes: Cp267_0489 or Cp267_1184

3. Orotidine-5'-phosphate:diphosphate phospho-alpha-D-ribosyl-transferase, EC 2.4.2.10
   orotate + 5-phosphoribosyl diphosphate <=> diphosphate(3-) + orotidine 5'-phosphate(3-)  (intracellular)
   Genes: Cp267_1935

4. orotidine-5'-phosphate carboxy-lyase (UMP-forming), EC 4.1.1.23
   H(+) + orotidine 5'-phosphate(3-) <=> CO(2) + UMP(2-)  (intracellular)
   Genes: Cp267_1179

5. Uridine triphosphate pyrophosphohydrolase, EC 3.1.3.31, 3.1.4.1, 3.6.1.19, 3.6.1.23, 3.6.1.8, 3.6.1.9
   H(+) + diphosphate(3-) + UMP(2-) <=> UTP (3-) + H2O  (intracellular)
   Genes: Cp267_0745 or Cp267_1721

6. UTP:RNA uridylyltransferase, EC 2.7.7.48, 2.7.7.52, 2.7.7.6
   diphosphate(3-) + A 3'-phosphopolynucleotide <=> UTP (3-) + A 3'-phosphopolynucleotide  (intracellular)
   Genes: Cp267_0335 or Cp267_0336 or Cp267_0408 or Cp267_1175

7. polyribonucleotide:phosphate uridylyltransferase, EC 2.7.7.8
   UDP + A 3'-phosphopolynucleotide <=> A 3'-phosphopolynucleotide + phosphate  (intracellular)
   Genes: Cp267_1324

8. CTP:RNA cytidylyltransferase (DNA-directed), EC 2.7.7.48, 2.7.7.6
   A 3'-phosphopolynucleotide + CTP(3-) <=> diphosphate(3-) + A 3'-phosphopolynucleotide  (intracellular)
   Genes: Cp267_0335 or Cp267_0336 or Cp267_0408 or Cp267_1175

9. polyribonucleotide:phosphate cytidylyltransferase, EC 2.7.7.8
   CDP + A 3'-phosphopolynucleotide <=> A 3'-phosphopolynucleotide + phosphate  (intracellular)
   Genes: Cp267_1324

10. Deoxycytidine triphosphate:DNA deoxynucleotidyltransferase (DNA-directed), EC 2.7.7.7
   diphosphate(3-) + DNA <=> dCTP(3-) + DNA  (intracellular)
   Genes: Cp267_0003 or Cp267_0153 or Cp267_0165 or Cp267_0242 or Cp267_0903 or Cp267_0935 or Cp267_0969 or Cp267_1423 or Cp267_1431 or Cp267_1635

11. 2'-Deoxyuridine 5'-triphosphate:oxydized-thioredoxin 2'-oxidoreductase, EC 1.17.4.2
   thioredoxin + CTP(3-) <=> thioredoxin disulfide + H2O + dCTP(3-)  (intracellular)
   Genes: Cp267_0345

12. ATP:dCDP phosphotransferase, EC 2.7.4.6
   H(+) + ATP + dCDP <=> dCTP(3-) + ADP  (intracellular)
   Genes: Cp267_1653

13. dCTP aminohydrolase, EC 3.5.4.13, 3.5.4.14
   H(+) + H2O + dCTP(3-) <=> NH4(+) + dUTP(3-)  (intracellular)
   Genes: Cp267_2005

14. 2'-Deoxyuridine 5'-triphosphate:oxydized-thioredoxin 2'-oxidoreductase, EC 1.17.4.2
   thioredoxin disulfide + H2O + dUTP(3-) <=> UTP (3-) + thioredoxin  (intracellular)
   Genes: Cp267_0345

15. 2'-Deoxyuridine 5'-diphosphate:oxidized-thioredoxin 2'-oxidoreductase, EC 1.17.4.1
   thioredoxin + UDP <=> thioredoxin disulfide + H2O + dUDP  (intracellular)
   Genes: Cp267_1738 or Cp267_1741 or Cp267_1795

16. ATP:dUDP phosphotransferase, EC 2.7.4.6
   H(+) + ATP + dUDP <=> dUTP(3-) + ADP  (intracellular)
   Genes: Cp267_1653

17. dUTP nucleotidohydrolase, EC 3.6.1.19, 3.6.1.23
   H2O + dUTP(3-) <=> H(+) + diphosphate(3-) + dUMP  (intracellular)
   Genes: Cp267_1257 or Cp267_0745 or Cp267_1721

18. 5,10-methylenetetrahydrofolate,NADPH:dUMP C-methyltransferase, EC 2.1.1.148
   H(+) + (6R)-5,10-methylenetetrahydrofolate + dUMP + NADPH <=> dTMP + NADP(+) + (6S)-5,6,7,8-tetrahydrofolate  (intracellular)
   Genes: Cp267_1322

19. 5,10-Methylenetetrahydrofolate:dUMP C-methyltransferase, EC 2.1.1.45
   (6R)-5,10-methylenetetrahydrofolate + dUMP <=> dTMP + dihydrofolate(2-)  (intracellular)
   Genes: Cp267_0661

20. ATP:dTMP phosphotransferase, EC 2.7.4.12, 2.7.4.9
   dTDP + ADP <=> dTMP + ATP  (intracellular)
   Genes: Cp267_0537

21. NADPH:oxidized-thioredoxin oxidoreductase, EC 1.6.4.5, 1.8.1.9
   H(+) + thioredoxin disulfide + NADPH <=> thioredoxin + NADP(+)  (intracellular)
   Genes: Cp267_2178

22. 2'-Deoxycytidine diphosphate:oxidized-thioredoxin 2'-oxidoreductase, EC 1.17.4.1
   thioredoxin + CDP <=> thioredoxin disulfide + H2O + dCDP  (intracellular)
   Genes: Cp267_1738 or Cp267_1741 or Cp267_1795

23. ATP:dCMP phosphotransferase, EC 2.7.4.14, 2.7.4.25, 2.7.4.-
   dCDP + ADP <=> dCMP(2-) + ATP  (intracellular)
   Genes: Cp267_1020

24. dCDP nucleotidohydrolase, EC 3.6.1.12, 3.6.1.15, 3.6.1.19, 3.6.1.6, 3.6.1.9
   H2O + dCDP <=> H(+) + dCMP(2-) + phosphate  (intracellular)
   Genes: Cp267_1020

25. ATP:dUMP phosphotransferase, EC 2.7.4.14, 2.7.4.22, 2.7.4.25, 2.7.4.4, 2.7.4.9, 2.7.4.-
   dUDP + ADP <=> dUMP + ATP  (intracellular)
   Genes: Cp267_0537

26. deoxythymidine triphosphate:DNA deoxynucleotidyltransferase (DNA-directed), EC 2.7.7.7
   diphosphate(3-) + DNA <=> dTTP(3-) + DNA  (intracellular)
   Genes: Cp267_0003 or Cp267_0153 or Cp267_0165 or Cp267_0242 or Cp267_0903 or Cp267_0935 or Cp267_0969 or Cp267_1423 or Cp267_1431 or Cp267_1635

27. ATP:dTDP phosphotransferase, EC 2.7.4.6
   H(+) + dTDP + ATP <=> dTTP(3-) + ADP  (intracellular)
   Genes: Cp267_1653

28. ATP:UDP phosphotransferase, EC 2.7.4.6
   H(+) + UDP + ATP <=> UTP (3-) + ADP  (intracellular)
   Genes: Cp267_1653

29. CTP aminohydrolase, EC 3.5.4.13
   H(+) + H2O + CTP(3-) <=> UTP (3-) + NH4(+)  (intracellular)
   Genes: Cp267_2005

30. Cytidine aminohydrolase, EC 3.5.4.5
   H(+) + H2O + cytidine <=> NH4(+) + uridine  (intracellular)
   Genes: Cp267_2064

31. Deoxycytidine aminohydrolase, EC 3.5.4.14, 3.5.4.5
   H(+) + H2O + 2'-deoxycytidine <=> NH4(+) + 2'-deoxyuridine  (intracellular)
   Genes: Cp267_2064

32. deoxyuridine:orthophosphate 2-deoxy-D-ribosyltransferase, EC 2.4.2.1, 2.4.2.2, 2.4.2.23, 2.4.2.4
   2'-deoxyuridine + phosphate <=> uracil + 2-deoxy-alpha-D-ribose 1-phosphate(2-)  (intracellular)
   Genes: Cp267_0169 or Cp267_2065

33. thymidine:phosphate deoxy-alpha-D-ribosyltransferase, EC 2.4.2.2, 2.4.2.4
   thymidine + phosphate <=> thymine + 2-deoxy-alpha-D-ribose 1-phosphate(2-)  (intracellular)
   Genes: Cp267_2065

34. hydrogen-carbonate:L-glutamine amido-ligase (ADP-forming, carbamate-phosphorylating), EC 6.3.5.5
   H2O + 2 ATP + L-glutamine zwitterion + bicarbonate <=> 2 H(+) + carbamoyl phosphate(2-) + 2 ADP + L-glutamate + phosphate  (intracellular)
   Genes: Cp267_1180 or Cp267_1181

35. carbamoyl-phosphate:L-aspartate carbamoyltransferase, EC 2.1.3.2
   H(+) + N-carbamoyl-L-aspartate(2-) + phosphate <=> carbamoyl phosphate(2-) + L-aspartate(1-)  (intracellular)
   Genes: Cp267_1183

36. (S)-dihydroorotate:fumarate oxidoreductase, EC 1.3.98.1
   orotate + succinate(2-) <=> (S)-dihydroorotate + fumarate(2-)  (intracellular)
   Genes: Cp267_1104

37. (S)-dihydroorotate amidohydrolase, EC 3.5.2.3
   H2O + (S)-dihydroorotate <=> H(+) + N-carbamoyl-L-aspartate(2-)  (intracellular)
   Genes: Cp267_1182

38. (S)-dihydroorotate:quinone oxidoreductase, EC 1.3.5.2
   orotate + a quinol <=> a quinone + (S)-dihydroorotate  (intracellular)
   Genes: Cp267_1104

39. (S)-dihydroorotate:NAD+ oxidoreductase, EC 1.3.1.14, 1.3.3.2, 1.3.99.11
   H(+) + NADH(2-) + orotate <=> (S)-dihydroorotate + NAD(+)  (intracellular)
   Genes: Cp267_1104

40. ATP:CDP phosphotransferase, EC 2.7.4.3, 2.7.4.6
   H(+) + CDP + ATP <=> CTP(3-) + ADP  (intracellular)
   Genes: Cp267_1653

41. ATP:CMP phosphotransferase, EC 2.7.4.14, 2.7.4.25, 2.7.4.3
   CDP + ADP <=> ATP + CMP  (intracellular)
   Genes: Cp267_1020

Genes: Cp267_1738, Cp267_1741, Cp267_1795, Cp267_1365, Cp267_1020, Cp267_1322, Cp267_1180, Cp267_1181, Cp267_1183, Cp267_1182, Cp267_1104, Cp267_1935, Cp267_1324, Cp267_0335, Cp267_0336, Cp267_0408, Cp267_1175, Cp267_1653, Cp267_2005, Cp267_0489, Cp267_1184, Cp267_2064, Cp267_2178, Cp267_0345, Cp267_0003, Cp267_0153, Cp267_0165, Cp267_0242, Cp267_0903, Cp267_0935, Cp267_0969, Cp267_1423, Cp267_1431, Cp267_1635, Cp267_1257, Cp267_0745, Cp267_1721, Cp267_0537, Cp267_0169, Cp267_2065, Cp267_0661, Cp267_1179